One subsystem of SRR9205931.asm1 (Gibbons-Lab/2021_microbiome_course_data), a genome-scale metabolic model of an organism or community that the file does not name: 15 reactions and 16 genes.
The model file names no subsystems; reactions are grouped by the subsystem or pathway that their identifiers have in BiGG, VMH, KEGG or MetaCyc, so a group may be only a fragment of its pathway.

1. FRD, EC 1.3.5.1
   Flavin adenine dinucleotide reduced + Fumarate -> Flavin adenine dinucleotide oxidized + Succinate  (cytosol)
   Genes: k141_10_34

2. Succinyl-CoA synthetase (ADP-forming), EC 6.2.1.5
   ATP + Coenzyme A + Succinate <-> ADP + Phosphate + Succinyl-CoA  (cytosol)
   Genes: k141_10_64

3. Fumarate reductase
   Fumarate + Menaquinol 8 -> Menaquinone 8 + Succinate  (cytosol)
   Genes: k141_10_34 or k141_67_37

4. Fumarate reductase, EC 1.3.99.1
   2-Demethylmenaquinol 8 + Fumarate -> 2-Demethylmenaquinone 8 + Succinate  (cytosol)
   Genes: k141_10_34 or k141_67_37

5. Fumarase, EC 4.2.1.2
   Fumarate + H2O <-> L-Malate  (cytosol)
   Genes: k141_16_24 or k141_37_14

6. Malate dehydrogenase, EC 1.1.1.299, 1.1.1.37
   L-Malate + Nicotinamide adenine dinucleotide <-> H+ + Nicotinamide adenine dinucleotide - reduced + Oxaloacetate  (cytosol)
   Genes: k141_64_41

7. Citrate synthase, EC 2.3.3.1, 2.3.3.16, 2.3.3.3
   Acetyl-CoA + H2O + Oxaloacetate -> Citrate + Coenzyme A + H+  (cytosol)
   Genes: k141_68_65

8. Aconitate hydratase, EC 4.2.1.3
   Citrate <-> Isocitrate  (cytosol)
   Genes: k141_68_63 or (k141_70_3 and k141_70_4)

9. Aconitase (half-reaction B, Isocitrate hydro-lyase), EC 4.2.1.3
   Cis-Aconitate + H2O <-> Isocitrate  (cytosol)
   Genes: k141_68_63

10. Isocitrate dehydrogenase (NADP), EC 1.1.1.42
   Isocitrate + Nicotinamide adenine dinucleotide phosphate <-> 2-Oxoglutarate + CO2 + Nicotinamide adenine dinucleotide phosphate - reduced  (cytosol)
   Genes: k141_68_64

11. 2-Oxogluterate dehydrogenase, EC 1.2.1.52, 1.2.4.2, 1.8.1.4, 2.3.1.61
   2-Oxoglutarate + Coenzyme A + Nicotinamide adenine dinucleotide -> CO2 + Nicotinamide adenine dinucleotide - reduced + Succinyl-CoA  (cytosol)
   Genes: k141_10_36 or k141_20_35

12. MNXR84838
   2-Oxoglutarate + Coenzyme A + 2 Oxidized ferredoxin -> CO2 + 2 Reduced ferredoxin + H+ + Succinyl-CoA  (cytosol)
   Genes: k141_14_221 and k141_14_222

13. 2 oxoglutarate decarboxylase, EC 4.1.1.71
   2-Oxoglutarate + H+ -> CO2 + Succinic semialdehyde  (cytosol)
   Genes: k141_52_8

14. Aconitase (half-reaction A, Citrate hydro-lyase), EC 4.2.1.3
   Citrate <-> Cis-Aconitate + H2O  (cytosol)
   Genes: k141_68_63

15. Succinate dehydrogenase, EC 1.3.5.1
   Flavin adenine dinucleotide reduced + Fumarate -> Flavin adenine dinucleotide oxidized + Succinate  (cytosol)
   Genes: k141_10_34 or k141_67_37

Genes: k141_68_63, k141_70_3, k141_70_4, k141_10_36, k141_20_35, k141_68_65, k141_10_34, k141_67_37, k141_16_24, k141_37_14, k141_68_64, k141_14_221, k141_14_222, k141_64_41, k141_52_8, k141_10_64

Subsystem: Citric Acid Cycle